Porphyrin and chlorophyll metabolism in Streptomyces coelicolor A3(2)
Subsystem of KBase model GCF_000203835.1, a genome-scale metabolic model of Streptomyces coelicolor A3(2). It holds 38 reactions and 31 genes.
The model file names no subsystems; reactions are grouped by the subsystem or pathway that their identifiers have in BiGG, VMH, KEGG or MetaCyc, so a group may be only a fragment of its pathway.

- 4 H+ + UroporphyrinogenI <-> 4 CO2 + CoproporphyrinogenI in the cytosol. Uroporphyrinogen I carboxy-lyase (EC 4.1.1.37), encoded by SCO6031.
- S-Adenosyl-L-methionine + Precorrin 2 <-> S-Adenosyl-homocysteine + H+ + Precorrin 3A in the cytosol. S-Adenosyl-L-methionine:precorrin-4 C20-methyltransferase (EC 2.1.1.130), encoded by SCO1853.
- H2O + S-Adenosyl-L-methionine + Precorrin 5 <-> S-Adenosyl-homocysteine + Acetate + 2 H+ + Precorrin 6A in the cytosol. Precorrin 5 <=> Precorrin 6X (EC 2.1.1.152), encoded by SCO6971.
- S-Adenosyl-L-methionine + Cobalt-precorrin 4 <-> S-Adenosyl-homocysteine + H+ + Cobalt-precorrin 5 in the cytosol. cobalt-precorrin-4 methyltransferase (EC 2.1.1.133), encoded by SCO1855.
- S-Adenosyl-L-methionine + Precorrin 4 <-> S-Adenosyl-homocysteine + H+ + Precorrin 5 in the cytosol. S-adenosyl-L-methionine:precorrin-4 C11 methyltransferase (EC 2.1.1.133), encoded by SCO1855.
- S-Adenosyl-L-methionine + Precorrin 3B <-> S-Adenosyl-homocysteine + 2 H+ + Precorrin 4 in the cytosol. S-Adenosyl-L-methionine:precorrin-3B C17-methyltransferase (EC 2.1.1.131), encoded by SCO1857.
- S-Adenosyl-L-methionine + Cobalt-precorrin 3 <-> S-Adenosyl-homocysteine + Cobalt-precorrin 4 in the cytosol. precorrin-3B C17-methyltransferase (EC 2.1.1.131), encoded by SCO1857.
- 2 5-Aminolevulinate -> 2 H2O + H+ + Porphobilinogen in the cytosol. 5-aminolevulinate hydro-lyase (adding 5-aminolevulinate and cyclizing; porphobilinogen-forming) (EC 4.2.1.24), encoded by SCO3311.
- H2O + 4 Porphobilinogen -> 4 NH3 + Hydroxymethylbilane in the cytosol. porphobilinogen:(4-[2-carboxyethyl]-3-[carboxymethyl]pyrrol-2-yl)methyltransferase (hydrolysing) (EC 2.5.1.61, 4.3.1.8), encoded by SCO7343 and SCO3318.
- Hydroxymethylbilane <-> H2O + UroporphyrinogenIII in the cytosol. Hydroxymethylbilane hydro-lyase(cyclizing) (EC 4.2.1.75), encoded by SCO3317.
- 4 H+ + UroporphyrinogenIII <-> 4 CO2 + CoproporphyrinogenIII in the cytosol. Uroporphyrinogen-III carboxy-lyase (EC 4.1.1.37), encoded by SCO6031.
- O2 + 2 H+ + CoproporphyrinogenIII <-> 2 H2O + 2 CO2 + ProtoporphyrinogenIX in the cytosol. Coproporphyrinogen:oxygen oxidoreductase(decarboxylating) (EC 1.3.3.3), encoded by SCO2559.
- 3 O2 + 2 ProtoporphyrinogenIX <-> 6 H2O + 2 Protoporphyrin in the cytosol. Protoporphyrinogen-IX:oxygen oxidoreductase (EC 1.3.3.4), encoded by SCO6041.
- Protoporphyrin + Fe2+ <-> Heme + 2 H+ in the cytosol. protoheme ferro-lyase (protoporphyrin-forming) (EC 4.99.1.1), encoded by SCO5859.
- H2O + Heme + Farnesyldiphosphate <-> PPi + H+ + hemeO in the cytosol. protoheme IX farnesyltransferase (EC 2.5.1.-), encoded by SCO1934.
- H+ + L-Threonine phosphate -> CO2 + (R)-1-Aminopropan-2-yl phosphate in the cytosol. L-threonine-O-3-phosphate carboxy-lyase (EC 4.1.1.81), encoded by SCO1859.
- ATP + (R)-1-Aminopropan-2-yl phosphate + Adenosylcobyric acid <-> ADP + Phosphate + H+ + Adenosyl cobinamide phosphate in the cytosol. adenosylcobyric acid:(R)-1-aminopropan-2-yl phosphate ligase (EC 6.3.1.10), encoded by SCO1847.
- ATP + Adenosyl cobinamide <-> ADP + H+ + Adenosyl cobinamide phosphate in the cytosol. Adenosyl cobinamide kinase (EC 2.7.1.156), encoded by SCO2173.
- GTP + Adenosyl cobinamide phosphate <-> PPi + H+ + Adenosylcobinamide-GDP in the cytosol. Adenosyl cobinamide phosphate guanyltransferase (EC 2.7.7.62), encoded by SCO2173.
- alpha-Ribazole + Adenosylcobinamide-GDP <-> H+ + GMP + Calomide in the cytosol. Adenosylcobalamin 5'-phosphate synthase (EC 2.7.8.26), encoded by SCO2177.
- GTP + Adenosyl cobinamide <-> GDP + H+ + Adenosyl cobinamide phosphate in the cytosol. rxn04413 (EC 2.7.1.156), encoded by SCO2173.
- 5-Aminolevulinate <-> L-Glutamate1-semialdehyde in the cytosol. (S)-4-Amino-5-oxopentanoate 4,5-aminomutase (EC 5.4.3.8), encoded by SCO0401 and SCO4469.
- NADPH + H+ + L-Glutamyl-tRNA-Glu <-> NADP + L-Glutamate1-semialdehyde + tRNA-Glu in the cytosol. L-glutamate-semialdehyde: NADP+ oxidoreductase(L-glutamyl-tRNA(Glu)-forming) (EC 1.2.1.70), encoded by SCO3319.
- ATP + L-Glutamate + tRNA-Glu -> PPi + AMP + H+ + L-Glutamyl-tRNA-Glu in the cytosol. L-Glutamate:tRNA(Glu) ligase (AMP-forming) (EC 6.1.1.17, 6.1.1.24), encoded by SCO5547.
- 2 H+ + Cobalt-precorrin 8 <-> Cobyrinate in the cytosol. precorrin-8X methylmutase (EC 5.4.1.2, 5.4.99.60), encoded by SCO3282.
- FMNH2 + 2 Cob(II)yrinate diamide <-> FMN + 3 H+ + 2 Cob(I)yrinate diamide in the cytosol. cob(II)yrinic acid-a,c-diamide:FMN oxidoreductase (EC 1.16.8.1), encoded by SCO1554.
- ATP + H+ + Cob(I)yrinate diamide <-> Triphosphate + Adenosyl cobyrinate diamide in the cytosol. ATP:cob(I)yrinic acid-a,c-diamide Cobeta-adenosyltransferase (EC 2.5.1.17), encoded by SCO1851.
- ATP + H+ + Cobinamide <-> Triphosphate + Adenosyl cobinamide in the cytosol. ATP:cobinamide Cobeta-adenosyltransferase (EC 2.5.1.17), encoded by SCO1851.
- 1-Aminopropan-2-ol + Adenosylcobyric acid <-> H2O + Adenosyl cobinamide in the cytosol. adenosylcobinamide amidohydrolase (EC 3.5.1.90), encoded by SCO7430.
- ATP + 1-Aminopropan-2-ol + Adenosylcobyric acid <-> ADP + Phosphate + H+ + Adenosyl cobinamide in the cytosol. adenosylcobyric acid:(R)-1-aminopropan-2-ol ligase (ADP-forming) (EC 6.3.1.10), encoded by SCO1847.
- 4 H2O + 4 ATP + 4 L-Glutamine + Adenosyl cobyrinate diamide <-> 4 ADP + 4 Phosphate + 4 L-Glutamate + 4 H+ + Adenosylcobyric acid in the cytosol. adenosylcobyric acid synthase (glutamine-hydrolysing) (EC 6.3.5.10), encoded by SCO1848.
- O2 + 4 H+ + 4 Fe2+ <-> 2 H2O + 4 fe3 in the cytosol. Fe(II):oxygen oxidoreductase (EC 1.16.3.1), encoded by SCO1050 and SCO0596 and SCO5756.
- Nicotinate ribonucleotide + Dimethylbenzimidazole <-> H+ + Niacin + alpha-Ribazole 5'-phosphate in the cytosol. Nicotinate-nucleotide:dimethylbenzimidazole phospho-D-ribosyltransferase (EC 2.4.2.21), encoded by SCO2175 and SCO1554.
- H2O + alpha-Ribazole 5'-phosphate -> Phosphate + alpha-Ribazole in the cytosol. alpha-ribazole 5-phosphate phosphatase (EC 3.1.3.73), no gene assigned.
- 3 H+ + Precorrin 8 <-> Hydrogenobyrinate in the cytosol. Precorrin 8X 11,12-methylmutase (EC 5.4.1.2, 5.4.99.61), encoded by SCO3282.
- NAD + Precorrin 2 -> NADH + 2 H+ + Sirohydrochlorin in the cytosol. S-Adenosyl-L-methionine:uroporphyrin-III C-methyltransferase (EC 1.3.1.76), no gene assigned.
- Co2+ + Sirohydrochlorin <-> 2 H+ + Cobalt-precorrin 2 in the cytosol. sirohydrochlorin cobalt-lyase (EC 4.99.1.3), encoded by SCO1858.
- Sirohydrochlorin + Fe2+ -> 2 H+ + Siroheme in the cytosol. S-Adenosyl-L-methionine:uroporphyrin-III C-methyltransferase (EC 4.99.1.4), no gene assigned.